One subsystem of bin26.mdl (vicru93/Community-scale-metabolic-modelling-in-AD), a genome-scale metabolic model of an organism or community that the file does not name: 8 reactions and 24 genes.
The model file names no subsystems; reactions are grouped by the subsystem or pathway that their identifiers have in BiGG, VMH, KEGG or MetaCyc, so a group may be only a fragment of its pathway.

1. potassium irreversible transport via proton symporter, EC 2.A.37.-.-
   H+ [extracellular space] + K+ [extracellular space] <-> H+ [cytosol] + K+ [cytosol]
   Genes: bin26.fa_assembly.RAST.CDS.2299_mRNA and bin26.fa_assembly.RAST.CDS.2299 and bin26.fa_assembly.RAST.CDS.495 and bin26.fa_assembly.RAST.CDS.495_mRNA

2. phosphate-transporting ATPase, EC 7.3.2.1, 3.6.3.27
   H2O [cytosol] + ATP [cytosol] + Phosphate [extracellular space] -> ADP [cytosol] + 2 Phosphate [cytosol] + H+ [cytosol]
   Genes: (bin26.fa_assembly.RAST.CDS.807 and bin26.fa_assembly.RAST.CDS.806 and bin26.fa_assembly.RAST.CDS.808_mRNA and bin26.fa_assembly.RAST.CDS.806_mRNA and bin26.fa_assembly.RAST.CDS.808 and bin26.fa_assembly.RAST.CDS.807_mRNA) or (bin26.fa_assembly.RAST.CDS.522 and bin26.fa_assembly.RAST.CDS.522_mRNA)

3. magnesium transport in/out via permease (no H+), EC 1.A.35.-.-
   Mg [cytosol] <-> Mg [extracellular space]
   Genes: bin26.fa_assembly.RAST.CDS.896_mRNA and bin26.fa_assembly.RAST.CDS.896 and bin26.fa_assembly.RAST.CDS.678_mRNA and bin26.fa_assembly.RAST.CDS.678

4. K(+)-importing ATPase, EC 3.6.3.12, 3.6.3.10
   H2O [cytosol] + ATP [cytosol] + K+ [extracellular space] -> ADP [cytosol] + Phosphate [cytosol] + H+ [cytosol] + K+ [cytosol]
   Genes: bin26.fa_assembly.RAST.CDS.2766 and bin26.fa_assembly.RAST.CDS.2074 and bin26.fa_assembly.RAST.CDS.2073 and bin26.fa_assembly.RAST.CDS.2767

5. cobalt (Co+2) transport via diffusion (extracellular to periplasm)
   Co2+ [cytosol] <-> Co2+ [extracellular space]
   Genes: bin26.fa_assembly.RAST.CDS.896_mRNA and bin26.fa_assembly.RAST.CDS.896 and bin26.fa_assembly.RAST.CDS.678_mRNA and bin26.fa_assembly.RAST.CDS.678

6. Mercury (Hg+2) ABC transporter (periplasm)
   H2O [cytosol] + ATP [cytosol] + Hg2+ [cytosol] -> ADP [cytosol] + Phosphate [cytosol] + H+ [cytosol] + Hg2+ [extracellular space]
   Genes: bin26.fa_assembly.RAST.CDS.1828 and bin26.fa_assembly.RAST.CDS.2613 and bin26.fa_assembly.RAST.CDS.2016 and bin26.fa_assembly.RAST.CDS.812

7. ATP phosphohydrolase (ferric-ion-transporting), EC 3.6.3.30
   H2O [cytosol] + ATP [cytosol] + fe3 [extracellular space] -> ADP [cytosol] + Phosphate [cytosol] + H+ [cytosol] + fe3 [cytosol]

8. enterobactin Fe(III) binding (spontaneous)
   Enterobactin + fe3 <-> Fe-enterochlin  (extracellular space)

Subsystem: Inorganic Ion Transport and Metabolism